A KEGG organism pathway
Organism: Gorilla gorilla gorilla (western lowland gorilla) (Eukaryotes > Animals > Mammals > Primates) (part 3 of 15)
Genes are placed on KEGG's reference pathway by orthology. The organism may not use every step.

Reaction sequence 12:
1. L-Lysine <=> N6-(L-1,3-Dicarboxypropyl)-L-lysine. N6-(L-1,3-Dicarboxypropyl)-L-lysine + NADP+ + H2O <=> L-Lysine + 2-Oxoglutarate + NADPH + H+ (R00716, EC 1.5.1.8). Catalysed by alpha-aminoadipic semialdehyde synthase: AASS (101143865).
2. N6-(L-1,3-Dicarboxypropyl)-L-lysine <=> L-2-Aminoadipate 6-semialdehyde. N6-(L-1,3-Dicarboxypropyl)-L-lysine + NAD+ + H2O <=> L-Glutamate + L-2-Aminoadipate 6-semialdehyde + NADH + H+ (R02313, EC 1.5.1.9). Catalysed by alpha-aminoadipic semialdehyde synthase: AASS.
3. L-2-Aminoadipate 6-semialdehyde <=> L-2-Aminoadipate. L-2-Aminoadipate 6-semialdehyde + NAD+ + H2O <=> L-2-Aminoadipate + NADH + H+ (R03102, EC 1.2.1.31). Catalysed by aldehyde dehydrogenase family 7 member A1: ALDH7A1 (101148545), 101149382. Alternatively: L-2-Aminoadipate 6-semialdehyde + NADP+ + H2O <=> L-2-Aminoadipate + NADPH + H+ (R03103, EC 1.2.1.31). Catalysed by aldehyde dehydrogenase family 7 member A1: ALDH7A1, 101149382.
4. L-2-Aminoadipate <=> 2-Oxoadipate. L-2-Aminoadipate + 2-Oxoglutarate <=> 2-Oxoadipate + L-Glutamate (R01939, EC 2.6.1.39). Catalysed by kynurenine/2-aminoadipate aminotransferase: AADAT (101151419).
5. 2-Oxoadipate + Enzyme N6-(lipoyl)lysine => [Dihydrolipoyllysine-residue succinyltransferase] S-glutaryldihydrolipoyllysine. 2-Oxoadipate + Enzyme N6-(lipoyl)lysine <=> [Dihydrolipoyllysine-residue succinyltransferase] S-glutaryldihydrolipoyllysine + CO2 (R01940, EC 1.2.4.-). Catalysed by 2-oxoadipate dehydrogenase E1 component: DHTKD1 (101146441). Alternatively: 2-Oxoadipate + Thiamin diphosphate <=> 4-Carboxy-1-hydroxybutyryl-ThPP + CO2 (R13166, EC 1.2.4.-). Catalysed by 2-oxoadipate dehydrogenase E1 component: DHTKD1. Then: 4-Carboxy-1-hydroxybutyryl-ThPP + Enzyme N6-(lipoyl)lysine <=> [Dihydrolipoyllysine-residue succinyltransferase] S-glutaryldihydrolipoyllysine + Thiamin diphosphate (R13167, EC 1.2.4.-). Catalysed by 2-oxoadipate dehydrogenase E1 component: DHTKD1.
6. [Dihydrolipoyllysine-residue succinyltransferase] S-glutaryldihydrolipoyllysine => Glutaryl-CoA. Glutaryl-CoA + Enzyme N6-(dihydrolipoyl)lysine <=> CoA + [Dihydrolipoyllysine-residue succinyltransferase] S-glutaryldihydrolipoyllysine (R02571, EC 2.3.1.61). Catalysed by 2-oxoglutarate dehydrogenase E2 component (dihydrolipoamide succinyltransferase): DLST, 101140310.
- Alternative to steps 5-6: 2-Oxoadipate <=> Glutaryl-CoA. 2-Oxoadipate + CoA + NAD+ <=> Glutaryl-CoA + CO2 + NADH + H+ (R01933, EC 1.2.1.-). Catalysed by dihydrolipoyl dehydrogenase: DLD; 2-oxoglutarate dehydrogenase E2 component (dihydrolipoamide succinyltransferase): DLST, 101140310; 2-oxoadipate dehydrogenase E1 component: DHTKD1.
7. New starting compound: Enzyme N6-(dihydrolipoyl)lysine <=> Enzyme N6-(lipoyl)lysine. Reaction R07618 (DLD), as in step 6 of reaction sequence 7.
8. From the product of step 6: Glutaryl-CoA <=> Crotonoyl-CoA. Glutaryl-CoA + Electron-transferring flavoprotein <=> Crotonoyl-CoA + Reduced electron-transferring flavoprotein + CO2 (R02488, EC 1.3.8.6). Catalysed by glutaryl-CoA dehydrogenase: GCDH (101145312).
9. Crotonoyl-CoA <=> (S)-3-Hydroxybutanoyl-CoA. Reaction R03026 (ECHS1, EHHADH, HADHA), as in step 26 of reaction sequence 3.
10. (S)-3-Hydroxybutanoyl-CoA <=> Acetoacetyl-CoA. Reaction R01975 (HADH, EHHADH), as in step 27 of reaction sequence 3.

Reaction sequence 13:
1. Pregnenolone <=> 17alpha-Hydroxypregnenolone. Pregnenolone + [Reduced NADPH---hemoprotein reductase] + Oxygen <=> 17alpha-Hydroxypregnenolone + [Oxidized NADPH---hemoprotein reductase] + H2O (R03783, EC 1.14.14.19). Catalysed by steroid 17alpha-monooxygenase / 17alpha-hydroxyprogesterone deacetylase: CYP17A1 (101152080).
2. 17alpha-Hydroxypregnenolone <=> 17alpha-Hydroxyprogesterone. 17alpha-Hydroxypregnenolone + NAD+ <=> 17alpha-Hydroxyprogesterone + NADH + H+ (R03327, EC 1.1.1.145, 5.3.3.1). Catalysed by 3beta-hydroxy-Delta5-steroid dehydrogenase / steroid Delta-isomerase: 101141070, 101141801, HSD3B2 (101146563).
3. 17alpha-Hydroxyprogesterone <=> 5alpha-Pregnan-17alpha-ol-3,20-dione. 5alpha-Pregnan-17alpha-ol-3,20-dione + NADP+ <=> 17alpha-Hydroxyprogesterone + NADPH + H+ (R13215, EC 1.3.1.22). Catalysed by 3-oxo-5-alpha-steroid 4-dehydrogenase 1: 101128506, SRD5A1 (101143956).
4. 5alpha-Pregnan-17alpha-ol-3,20-dione <=> 5alpha-Pregnane-3alpha,17alpha-diol-20-one. 5alpha-Pregnan-17alpha-ol-3,20-dione + NADH + H+ <=> 5alpha-Pregnane-3alpha,17alpha-diol-20-one + NAD+ (R13216, EC 1.1.1.239, 1.1.1.357). Catalysed by 3alpha-hydroxysteroid 3-dehydrogenase / chlordecone reductase: 101148343; 17beta-estradiol 17-dehydrogenase / all-trans-retinol dehydrogenase (NAD+) / 3alpha(17beta)-hydroxysteroid dehydrogenase (NAD+): 101153072. Alternatively: 5alpha-Pregnan-17alpha-ol-3,20-dione + NADPH + H+ <=> 5alpha-Pregnane-3alpha,17alpha-diol-20-one + NADP+ (R13217, EC 1.1.1.357). Catalysed by 3alpha-hydroxysteroid 3-dehydrogenase / chlordecone reductase: 101148343.
5. 5alpha-Pregnane-3alpha,17alpha-diol-20-one <=> Androsterone. 5alpha-Pregnane-3alpha,17alpha-diol-20-one + [Reduced NADPH---hemoprotein reductase] + Oxygen <=> Androsterone + Acetate + [Oxidized NADPH---hemoprotein reductase] + H2O (R13218, EC 1.14.14.32). Catalysed by steroid 17alpha-monooxygenase / 17alpha-hydroxyprogesterone deacetylase: CYP17A1.
6. Androsterone <=> Androstan-3alpha,17beta-diol. Androstan-3alpha,17beta-diol + NAD+ <=> Androsterone + NADH + H+ (R13039, EC 1.1.1.51, 1.1.1.-). Catalysed by aldo-keto reductase family 1 member C3: AKR1C3 (101144878), AKR1C8 (101147265), 101152195; hydroxysteroid 17beta dehydrogenase 11: HSD17B11 (101134550). Alternatively: Androsterone + NADPH + H+ <=> Androstan-3alpha,17beta-diol + NADP+ (R13219, EC 1.1.1.51, 1.1.1.64). Catalysed by aldo-keto reductase family 1 member C3: AKR1C3, AKR1C8, 101152195; testosterone 17beta-dehydrogenase (NADP+): HSD17B3 (101137034).
7. Androstan-3alpha,17beta-diol <=> Dihydrotestosterone. Androstan-3alpha,17beta-diol + NAD+ <=> Dihydrotestosterone + NADH + H+ (R04330, EC 1.1.1.239, 1.1.1.-). Catalysed by 17beta-estradiol 17-dehydrogenase / all-trans-retinol dehydrogenase (NAD+) / 3alpha(17beta)-hydroxysteroid dehydrogenase (NAD+): 101153072; 11-cis-retinol dehydrogenase / 3alpha-hydroxysteroid dehydrogenase: RDH5 (101125878); retinol dehydrogenase / 3alpha-hydroxysteroid dehydrogenase: DHRS9 (101127456). Alternatively: Androstan-3alpha,17beta-diol + NADP+ <=> Dihydrotestosterone + NADPH + H+ (R08963, EC 1.1.1.357, 1.1.1.50). Catalysed by 3alpha-hydroxysteroid 3-dehydrogenase / chlordecone reductase: 101148343.

Reaction sequence 14 (genes listed for only part of it):
1. L-Methionine <=> S-Adenosyl-L-methionine. Orthophosphate + Diphosphate + S-Adenosyl-L-methionine <=> ATP + L-Methionine + H2O (R00177, EC 2.5.1.6). Catalysed by S-adenosylmethionine synthetase: MAT2B (101125565), MAT1A (101149660), MAT2A (101154139).
2. S-Adenosyl-L-methionine <=> S-Adenosylmethioninamine. S-Adenosyl-L-methionine + H+ <=> S-Adenosylmethioninamine + CO2 (R00178, EC 4.1.1.50). Catalysed by S-adenosylmethionine decarboxylase: AMD1 (101137000).
3. S-Adenosylmethioninamine <=> 5'-Methylthioadenosine. S-Adenosylmethioninamine + Putrescine <=> 5'-Methylthioadenosine + Spermidine (R01920, EC 2.5.1.16). Catalysed by spermidine synthase: SRM (101127299), 101146844.
4. 5'-Methylthioadenosine <=> 5-Methylthio-D-ribose. Reaction R01401. No gene is listed for this step.
5. 5-Methylthio-D-ribose <=> S-Methyl-5-thio-D-ribose 1-phosphate. Reaction R04143. No gene is listed for this step.
- Alternative to steps 4-5: 5'-Methylthioadenosine <=> S-Methyl-5-thio-D-ribose 1-phosphate. 5'-Methylthioadenosine + Orthophosphate <=> Adenine + S-Methyl-5-thio-D-ribose 1-phosphate (R01402, EC 2.4.2.28). Catalysed by 5'-methylthioadenosine phosphorylase: MTAP (101144865); purine-nucleoside/S-methyl-5'-thioadenosine phosphorylase / adenosine deaminase: LACC1 (101135969).
6. S-Methyl-5-thio-D-ribose 1-phosphate <=> S-Methyl-5-thio-D-ribulose 1-phosphate (R04420, EC 5.3.1.23). Catalysed by methylthioribose-1-phosphate isomerase: MRI1 (101126177).
7. S-Methyl-5-thio-D-ribulose 1-phosphate <=> 2,3-Diketo-5-methylthiopentyl-1-phosphate. S-Methyl-5-thio-D-ribulose 1-phosphate <=> 2,3-Diketo-5-methylthiopentyl-1-phosphate + H2O (R07392, EC 4.2.1.109). Catalysed by methylthioribulose-1-phosphate dehydratase: APIP (101137410).
8. 2,3-Diketo-5-methylthiopentyl-1-phosphate <=> 2-Hydroxy-3-keto-5-methylthiopentenyl-1-phosphate. Reaction R07393. No gene is listed for this step.
9. 2-Hydroxy-3-keto-5-methylthiopentenyl-1-phosphate <=> 1,2-Dihydroxy-5-(methylthio)pent-1-en-3-one. Reaction R07394. No gene is listed for this step.
- Alternative to steps 8-9: 2,3-Diketo-5-methylthiopentyl-1-phosphate <=> 1,2-Dihydroxy-5-(methylthio)pent-1-en-3-one. 2,3-Diketo-5-methylthiopentyl-1-phosphate + H2O <=> 1,2-Dihydroxy-5-(methylthio)pent-1-en-3-one + Orthophosphate (R07395, EC 3.1.3.77). Catalysed by enolase-phosphatase E1: ENOPH1 (101142610).
10. 1,2-Dihydroxy-5-(methylthio)pent-1-en-3-one <=> 4-Methylthio-2-oxobutanoic acid. 1,2-Dihydroxy-5-(methylthio)pent-1-en-3-one + Oxygen <=> 4-Methylthio-2-oxobutanoic acid + Formate (R07364, EC 1.13.11.54). Catalysed by 1,2-dihydroxy-3-keto-5-methylthiopentene dioxygenase: ADI1 (101127803).
11. 4-Methylthio-2-oxobutanoic acid <=> L-Methionine. 4-Methylthio-2-oxobutanoic acid + L-Glutamate <=> L-Methionine + 2-Oxoglutarate (R07396, EC 2.6.1.5). Catalysed by tyrosine aminotransferase: TAT (101140743).

Reaction sequence 15:
1. L-Leucine <=> 4-Methyl-2-oxopentanoate. L-Leucine + 2-Oxoglutarate <=> 4-Methyl-2-oxopentanoate + L-Glutamate (R01090, EC 2.6.1.42). Catalysed by branched-chain amino acid aminotransferase: BCAT1 (101141824), BCAT2 (129528628).
2. 4-Methyl-2-oxopentanoate + Enzyme N6-(lipoyl)lysine => [Dihydrolipoyllysine-residue (2-methylpropanoyl)transferase] S-(3-methylbutanoyl)dihydrolipoyllysine. 4-Methyl-2-oxopentanoate + Thiamin diphosphate <=> 3-Methyl-1-hydroxybutyl-ThPP + CO2 (R07601, EC 1.2.4.4). Catalysed by 2-oxoisovalerate dehydrogenase E1 component subunit alpha: BCKDHA (101128832); 2-oxoisovalerate dehydrogenase E1 component subunit beta: BCKDHB (101132793). Then: 3-Methyl-1-hydroxybutyl-ThPP + Enzyme N6-(lipoyl)lysine <=> [Dihydrolipoyllysine-residue (2-methylpropanoyl)transferase] S-(3-methylbutanoyl)dihydrolipoyllysine + Thiamin diphosphate (R07602, EC 1.2.4.4). Catalysed by 2-oxoisovalerate dehydrogenase E1 component subunit alpha: BCKDHA; 2-oxoisovalerate dehydrogenase E1 component subunit beta: BCKDHB.
3. [Dihydrolipoyllysine-residue (2-methylpropanoyl)transferase] S-(3-methylbutanoyl)dihydrolipoyllysine <=> 3-Methylbutanoyl-CoA + Enzyme N6-(dihydrolipoyl)lysine. 3-Methylbutanoyl-CoA + Enzyme N6-(dihydrolipoyl)lysine <=> CoA + [Dihydrolipoyllysine-residue (2-methylpropanoyl)transferase] S-(3-methylbutanoyl)dihydrolipoyllysine (R04097, EC 2.3.1.168). Catalysed by 2-oxoisovalerate dehydrogenase E2 component (dihydrolipoyl transacylase): DBT (101149784).
4. Enzyme N6-(dihydrolipoyl)lysine <=> Enzyme N6-(lipoyl)lysine. Reaction R07618 (DLD), as in step 6 of reaction sequence 7.
5. From the product of step 3: 3-Methylbutanoyl-CoA <=> 3-Methylcrotonyl-CoA. 3-Methylbutanoyl-CoA + FAD <=> 3-Methylcrotonyl-CoA + FADH2 (R04095, EC 1.3.8.4, 1.3.8.7). Catalysed by acyl-CoA dehydrogenase: ACADM; isovaleryl-CoA dehydrogenase: IVD (101146254).
6. 3-Methylcrotonyl-CoA <=> 3-Methylglutaconyl-CoA. ATP + 3-Methylcrotonyl-CoA + HCO3- <=> ADP + Orthophosphate + 3-Methylglutaconyl-CoA (R04138, EC 6.4.1.4). Catalysed by 3-methylcrotonyl-CoA carboxylase alpha subunit: MCCC1 (101140246); 3-methylcrotonyl-CoA carboxylase beta subunit: MCCC2 (101139341).
7. 3-Methylglutaconyl-CoA <=> (S)-3-Hydroxy-3-methylglutaryl-CoA. (S)-3-Hydroxy-3-methylglutaryl-CoA <=> 3-Methylglutaconyl-CoA + H2O (R02085, EC 4.2.1.18). Catalysed by methylglutaconyl-CoA hydratase: AUH (101140939).
8. (S)-3-Hydroxy-3-methylglutaryl-CoA <=> Acetoacetate. (S)-3-Hydroxy-3-methylglutaryl-CoA <=> Acetyl-CoA + Acetoacetate (R01360, EC 4.1.3.4). Catalysed by hydroxymethylglutaryl-CoA lyase: HMGCLL1 (101134937), HMGCL (101153646).

Reaction sequence 16:
1. 1-Phosphatidyl-D-myo-inositol <=> (GlcNAc)1 (Ino-P)1. UDP-N-acetyl-D-glucosamine + 1-Phosphatidyl-D-myo-inositol <=> UDP + G00143 (R05916, EC 2.4.1.198). Catalysed by phosphatidylinositol N-acetylglucosaminyltransferase subunit A: PIGA (101137863); phosphatidylinositol N-acetylglucosaminyltransferase subunit H: PIGH (101130839); phosphatidylinositol N-acetylglucosaminyltransferase subunit C: PIGC (109026860); phosphatidylinositol N-acetylglucosaminyltransferase subunit Q: PIGQ (101154177); phosphatidylinositol N-acetylglucosaminyltransferase subunit P: PIGP (101138365); dolichol phosphate-mannose biosynthesis regulatory protein: DPM2 (101152557); phosphatidylinositol N-acetylglucosaminyltransferase subunit Y: PIGY (109023057), 115933784.
2. (GlcNAc)1 (Ino-P)1 <=> (GlcN)1 (Ino-P)1. G00143 + H2O <=> G00144 + Acetate (R05917, EC 3.5.1.89). Catalysed by N-acetylglucosaminylphosphatidylinositol deacetylase: PIGL (101144089).
3. (GlcN)1 (Ino-P)1 <=> (GlcN)1 (Ino(acyl)-P)1. G00144 + Palmitoyl-CoA <=> G00145 + CoA (R05918, EC 2.3.-.-). Catalysed by glucosaminylphosphatidylinositol acyltransferase: PIGW (101133030).
4. (GlcN)1 (Ino(acyl)-P)1 <=> (GlcN)1 (Ino(acyl)-P)1 (Man)1. Dolichyl phosphate D-mannose + G00145 <=> Dolichyl phosphate + G00146 (R05919, EC 2.4.1.-). Catalysed by GPI mannosyltransferase 1 subunit M: PIGM (101130558); GPI mannosyltransferase 1 subunit X: PIGX (101130353).
5. (GlcN)1 (Ino(acyl)-P)1 (Man)1 <=> (GlcN)1 (Ino(acyl)-P)1 (Man)2. G00146 + Dolichyl phosphate D-mannose <=> G13128 + Dolichyl phosphate (R12350, EC 2.4.1.-). Catalysed by GPI mannosyltransferase 2: PIGV (101131384).
6. (GlcN)1 (Ino(acyl)-P)1 (Man)2 <=> (GlcN)1 (Ino(acyl)-P)1 (Man)2 (EtN)1 (P)1. G13128 + Phosphatidylethanolamine <=> G00148 + 1,2-Diacyl-sn-glycerol (R12351, EC 2.7.-.-). Catalysed by GPI ethanolamine phosphate transferase 1: PIGN (101132546).
7. (GlcN)1 (Ino(acyl)-P)1 (Man)2 (EtN)1 (P)1 <=> (GlcN)1 (Ino(acyl)-P)1 (Man)3 (EtN)1 (P)1. Dolichyl phosphate D-mannose + G00148 <=> Dolichyl phosphate + G00149 (R05922, EC 2.4.1.-). Catalysed by GPI mannosyltransferase 3: PIGB (101125903).
8. (GlcN)1 (Ino(acyl)-P)1 (Man)3 (EtN)1 (P)1 <=> (GlcN)1 (Ino(acyl)-P)1 (Man)3 (EtN)2 (P)2. Phosphatidylethanolamine + G00149 <=> 1,2-Diacyl-sn-glycerol + G13044 (R08107, EC 2.7.-.-). Catalysed by GPI ethanolamine phosphate transferase 2/3 subunit F: PIGF (101135839), 101140637; GPI ethanolamine phosphate transferase 3 subunit O: PIGO (101135931).
9. (GlcN)1 (Ino(acyl)-P)1 (Man)3 (EtN)2 (P)2 <=> (GlcN)1 (Ino(acyl)-P)1 (Man)3 (EtN)3 (P)3. Phosphatidylethanolamine + G13044 <=> 1,2-Diacyl-sn-glycerol + G13152 (R12702, EC 2.7.-.-). Catalysed by GPI ethanolamine phosphate transferase 2/3 subunit F: PIGF, 101140637; ethanolamine phosphate transferase 2 subunit G: PIGG (101154169).

Reaction sequence 17:
1. Oxaloacetate <=> Phosphoenolpyruvate. GTP + Oxaloacetate <=> GDP + Phosphoenolpyruvate + CO2 (R00431, EC 4.1.1.32). Catalysed by phosphoenolpyruvate carboxykinase (GTP): PCK1 (101124608), PCK2 (129526811). Alternatively: ITP + Oxaloacetate <=> IDP + Phosphoenolpyruvate + CO2 (R00726, EC 4.1.1.32). Catalysed by phosphoenolpyruvate carboxykinase (GTP): PCK1, PCK2.
2. Phosphoenolpyruvate <=> 2-Phospho-D-glycerate. Reaction R00658 (ENO4, ENO2, ENO1, ENO3), as in step 9 of reaction sequence 9.
3. 2-Phospho-D-glycerate <=> 3-Phospho-D-glycerate. Reaction R01518 (101133347, PGAM4, PGAM1, PGAM2, BPGM), as in step 8 of reaction sequence 9.
4. 3-Phospho-D-glycerate <=> 3-Phospho-D-glyceroyl phosphate. Reaction R01512 (PGK2, PGK1), as in step 7 of reaction sequence 9.
5. 3-Phospho-D-glyceroyl phosphate <=> D-Glyceraldehyde 3-phosphate. Reaction R01061 (101137912, GAPDH, 109026476, GAPDHS), as in step 6 of reaction sequence 9.
6. D-Glyceraldehyde 3-phosphate <=> Glycerone phosphate. Reaction R01015 (TPI1, 101144146), as in step 5 of reaction sequence 9.
7. Glycerone phosphate + D-Glyceraldehyde 3-phosphate <=> D-Fructose 1,6-bisphosphate. Reaction R01068 (ALDOA, ALDOC, ALDOB), as in step 4 of reaction sequence 9.
8. D-Fructose 1,6-bisphosphate <=> D-Fructose 6-phosphate. D-Fructose 1,6-bisphosphate + H2O <=> D-Fructose 6-phosphate + Orthophosphate (R00762, EC 3.1.3.11). Catalysed by fructose-1,6-bisphosphatase I: FBP2 (101131264), FBP1 (101138625).

Reaction sequence 18:
1. UDP-glucose <=> UDP-glucuronate. UDP-glucose + H2O + 2 NAD+ <=> UDP-glucuronate + 2 NADH + 2 H+ (R00286, EC 1.1.1.22). Catalysed by UDPglucose 6-dehydrogenase: UGDH (101137330).
2. UDP-glucuronate <=> beta-D-Glucuronoside. UDP-glucuronate + ROH <=> UDP + beta-D-Glucuronoside (R01383, EC 2.4.1.17). Catalysed by glucuronosyltransferase: UGT2B17 (101133016), UGT2B15 (101133387), 101135156, 101135980, 101139531, 101140249, 101140616, UGT2B4 (101141374), UGT2A2 (101141727), 101145885, 101146232, UGT1A6 (101146584), 109026641, 115934305, 115934311.
3. beta-D-Glucuronoside <=> D-Glucuronate. H2O + beta-D-Glucuronoside <=> D-Glucuronate + Alcohol (R01478, EC 3.2.1.31). Catalysed by beta-glucuronidase: GUSB (101141521); klotho: KL (101127089).
4. D-Glucuronate <=> L-Gulonate. L-Gulonate + NADP+ <=> D-Glucuronate + NADPH + H+ (R01481, EC 1.1.1.2). Catalysed by alcohol dehydrogenase (NADP+): AKR1A1 (101124639).
5. L-Gulonate <=> 3-Dehydro-L-gulonate. L-Gulonate + NAD+ <=> 3-Dehydro-L-gulonate + NADH + H+ (R02640, EC 1.1.1.45). Catalysed by L-gulonate 3-dehydrogenase: CRYL1 (101150176).
6. 3-Dehydro-L-gulonate <=> L-Xylulose. 3-Dehydro-L-gulonate <=> L-Xylulose + CO2 (R01905, EC 4.1.1.34). Catalysed by dehydro-L-gulonate decarboxylase: BKGD (101129486).
7. L-Xylulose <=> Xylitol. Xylitol + NADP+ <=> L-Xylulose + NADPH + H+ (R01904, EC 1.1.1.10). Catalysed by L-xylulose reductase: DCXR (129533955).
8. Xylitol <=> D-Xylulose. Xylitol + NAD+ <=> D-Xylulose + NADH + H+ (R01896, EC 1.1.1.14). Catalysed by L-iditol 2-dehydrogenase: 101136473, SORD (101143696).
9. D-Xylulose <=> D-Xylulose 5-phosphate. ATP + D-Xylulose <=> ADP + D-Xylulose 5-phosphate (R01639, EC 2.7.1.17). Catalysed by xylulokinase: XYLB (101152591).

Reaction sequence 19:
1. (GlcNAc)3 (Man)5 (Asn)1 <=> (GlcNAc)3 (Man)3 (Asn)1. G00013 + 2 H2O <=> G00014 + 2 alpha-D-Mannose (R05984, EC 3.2.1.114). Catalysed by alpha-mannosidase II: MAN2A2 (101130735), MAN2A1 (101130746).
2. (GlcNAc)3 (Man)3 (Asn)1 <=> (GlcNAc)4 (Man)3 (Asn)1. UDP-N-acetyl-D-glucosamine + G00014 <=> UDP + G00015 (R05985, EC 2.4.1.143). Catalysed by alpha-1,6-mannosyl-glycoprotein beta-1,2-N-acetylglucosaminyltransferase: MGAT2 (101130348).
3. (GlcNAc)4 (Man)3 (Asn)1 <=> (GlcNAc)5 (Man)3 (Asn)1. UDP-N-acetyl-D-glucosamine + G00015 <=> UDP + G00019 (R05986, EC 2.4.1.144). Catalysed by beta-1,4-mannosyl-glycoprotein beta-1,4-N-acetylglucosaminyltransferase: MGAT3 (101140166).
4. From the product of step 2: (GlcNAc)4 (Man)3 (Asn)1 <=> (GlcNAc)5 (Man)3 (Asn)1. UDP-N-acetyl-D-glucosamine + G00015 <=> UDP + G00020 (R05987, EC 2.4.1.145). Catalysed by alpha-1,3-mannosylglycoprotein beta-1,4-N-acetylglucosaminyltransferase A/B: MGAT4D (101141983), MGAT4A (101143539), MGAT4B (101148891).
5. (GlcNAc)5 (Man)3 (Asn)1 <=> (GlcNAc)6 (Man)3 (Asn)1. UDP-N-acetyl-D-glucosamine + G00020 <=> UDP + G00021 (R05991, EC 2.4.1.155). Catalysed by alpha-1,3(6)-mannosylglycoprotein beta-1,6-N-acetyl-glucosaminyltransferase: MGAT5 (101129003); mannosyl alpha-1,6-glycoprotein beta-1,6-N-acetyl-glucosaminyltransferase, isozyme B: MGAT5B (101135753), 115933466.
6. (GlcNAc)6 (Man)3 (Asn)1 <=> (GlcNAc)7 (Man)3 (Asn)1. UDP-N-acetyl-D-glucosamine + G00021 <=> UDP + G00022 (R05992, EC 2.4.1.201). Catalysed by alpha-1,3-mannosylglycoprotein beta-1,4-N-acetylglucosaminyltransferase C: MGAT4C (101151757).
7. From the product of step 2: (GlcNAc)4 (Man)3 (Asn)1 <=> Core fucose. GDP-L-fucose + G00015 <=> GDP + Core fucose (R05988, EC 2.4.1.68). Catalysed by glycoprotein 6-alpha-L-fucosyltransferase: FUT8 (101124316).
8. Core fucose <=> (Gal)2 (GlcNAc)4 (LFuc)1 (Man)3 (Asn)1. 2 UDP-D-galactose + Core fucose <=> 2 UDP + G00017 (R05989, EC 2.4.1.38). Catalysed by beta-1,4-galactosyltransferase 1: B4GALT1 (101138982); beta-1,4-galactosyltransferase 2: B4GALT2 (101133326); beta-1,4-galactosyltransferase 3: B4GALT3 (101152694).
9. (Gal)2 (GlcNAc)4 (LFuc)1 (Man)3 (Asn)1 <=> DS 3. 2 CMP-N-acetylneuraminate + G00017 <=> 2 CMP + DS 3 (R05990, EC 2.4.3.1). Catalysed by beta-galactoside alpha-2,6-sialyltransferase (sialyltransferase 1): ST6GAL1 (101142727).

Reaction sequence 20:
1. AMP <=> IMP. AMP + H2O <=> IMP + Ammonia (R00181, EC 3.5.4.6). Catalysed by AMP deaminase: AMPD2 (101125985), AMPD3 (101126353), AMPD1 (101144884).
2. IMP <=> Inosine. IMP + H2O <=> Inosine + Orthophosphate (R01126, EC 3.1.3.5). Catalysed by 5'-nucleotidase: NT5C (101123971), NT5C2 (101137156), NT5DC4 (101140223), NT5M (101143716), NT5C1B (101151377), NT5C1A (109024223); 5'-nucleotidase: NT5E (101147235).
3. From the substrate of step 1: AMP <=> Adenosine. AMP + H2O <=> Adenosine + Orthophosphate (R00183, EC 3.1.3.5). Catalysed by 5'-nucleotidase: NT5C, NT5C2, NT5DC4, NT5M, NT5C1B, NT5C1A; 5'-nucleotidase: NT5E.
4. Adenosine <=> Inosine. Adenosine + H2O <=> Inosine + Ammonia (R01560, EC 3.5.4.4). Catalysed by adenosine deaminase: ADA (101124356); purine-nucleoside/S-methyl-5'-thioadenosine phosphorylase / adenosine deaminase: LACC1; adenosine deaminase CECR1: ADA2 (101138963).
5. Inosine <=> Hypoxanthine. Inosine + Orthophosphate <=> Hypoxanthine + alpha-D-Ribose 1-phosphate (R01863, EC 2.4.2.1). Catalysed by purine-nucleoside phosphorylase: PNP (101130944); purine-nucleoside/S-methyl-5'-thioadenosine phosphorylase / adenosine deaminase: LACC1.
6. Hypoxanthine <=> Xanthine. Hypoxanthine + NAD+ + H2O <=> Xanthine + NADH + H+ (R01768, EC 1.17.1.4). Catalysed by xanthine dehydrogenase/oxidase: XDH (101138402). Alternatively: Hypoxanthine + Oxygen + H2O <=> Xanthine + Hydrogen peroxide (R01769, EC 1.17.3.2). Catalysed by xanthine dehydrogenase/oxidase: XDH.
7. Xanthine <=> Urate. Xanthine + NAD+ + H2O <=> Urate + NADH + H+ (R02103, EC 1.17.1.4). Catalysed by xanthine dehydrogenase/oxidase: XDH. Alternatively: Xanthine + H2O + Oxygen <=> Urate + Hydrogen peroxide (R02107, EC 1.17.3.2). Catalysed by xanthine dehydrogenase/oxidase: XDH.

Reaction sequence 21:
1. ADP <=> dADP. dADP + Thioredoxin disulfide + H2O <=> Thioredoxin + ADP (R02017, EC 1.17.4.1). Catalysed by ribonucleoside-diphosphate reductase subunit M1: RRM1 (101129602); ribonucleoside-diphosphate reductase subunit M2: RRM2 (101128993), RRM2B (101133309).
2. dADP <=> dATP. ATP + dADP <=> ADP + dATP (R01137, EC 2.7.4.6). Catalysed by nucleoside-diphosphate kinase: 101129624, NME6 (101143314), NME1 (101149129), NME3 (101151650), NME7 (101151858), NME4 (109023675), NME2 (109025553); adenylate/nucleoside-diphosphate kinase: AK9 (101133290).
3. New starting compound: GDP <=> dGDP. dGDP + Thioredoxin disulfide + H2O <=> GDP + Thioredoxin (R02019, EC 1.17.4.1). Catalysed by ribonucleoside-diphosphate reductase subunit M1: RRM1; ribonucleoside-diphosphate reductase subunit M2: RRM2, RRM2B.
4. dGDP <=> dGTP. ATP + dGDP <=> ADP + dGTP (R01857, EC 2.7.4.6). Catalysed by nucleoside-diphosphate kinase: 101129624, NME6, NME1, NME3, NME7, NME4, NME2; adenylate/nucleoside-diphosphate kinase: AK9.
5. New starting compound: CDP <=> dCDP. dCDP + Thioredoxin disulfide + H2O <=> Thioredoxin + CDP (R02024, EC 1.17.4.1). Catalysed by ribonucleoside-diphosphate reductase subunit M1: RRM1; ribonucleoside-diphosphate reductase subunit M2: RRM2, RRM2B.
6. dCDP <=> dCTP. ATP + dCDP <=> ADP + dCTP (R02326, EC 2.7.4.6). Catalysed by nucleoside-diphosphate kinase: 101129624, NME6, NME1, NME3, NME7, NME4, NME2; adenylate/nucleoside-diphosphate kinase: AK9.
7. New starting compound: UDP <=> dUDP. dUDP + Thioredoxin disulfide + H2O <=> Thioredoxin + UDP (R02018, EC 1.17.4.1). Catalysed by ribonucleoside-diphosphate reductase subunit M1: RRM1; ribonucleoside-diphosphate reductase subunit M2: RRM2, RRM2B.
8. dUDP <=> dUTP. ATP + dUDP <=> ADP + dUTP (R02331, EC 2.7.4.6). Catalysed by nucleoside-diphosphate kinase: 101129624, NME6, NME1, NME3, NME7, NME4, NME2; adenylate/nucleoside-diphosphate kinase: AK9.

Reaction sequence 22 (genes listed for only part of it):
1. Heparan sulfate <=> (GlcA)2 (GlcN)1 (GlcNAc)1 (LIdoA)1 (S)4. Heparan sulfate + H2O <=> Heparan sulfate + G13034 (R07811, EC 3.2.1.166, 3.2.1.-). Catalysed by heparanase: HPSE (101150800); heparanase 2: HPSE2 (101129718).
2. (GlcA)2 (GlcN)1 (GlcNAc)1 (LIdoA)1 (S)4 <=> (GlcA)2 (GlcN)1 (GlcNAc)1 (LIdoA)1 (S)3. G13034 + H2O <=> G13035 + Sulfate (R07812, EC 3.1.6.13). Catalysed by iduronate 2-sulfatase: IDS (101148217).
3. (GlcA)2 (GlcN)1 (GlcNAc)1 (LIdoA)1 (S)3 <=> (GlcA)2 (GlcN)1 (GlcNAc)1 (S)3. G13035 + H2O <=> G13036 + L-Iduronic acid (R07813, EC 3.2.1.76). Catalysed by L-iduronidase: IDUA (101130097).
4. (GlcA)2 (GlcN)1 (GlcNAc)1 (S)3 <=> (GlcA)2 (GlcN)1 (GlcNAc)1 (S)2. G13036 + H2O <=> G13037 + Sulfate (R07814, EC 3.10.1.1). Catalysed by N-sulfoglucosamine sulfohydrolase: SGSH (101142618).
5. (GlcA)2 (GlcN)1 (GlcNAc)1 (S)2 <=> (GlcA)2 (GlcNAc)2 (S)2. Acetyl-CoA + G13037 <=> CoA + G13038 (R07815, EC 2.3.1.78). Catalysed by heparan-alpha-glucosaminide N-acetyltransferase: HGSNAT (101149295).
6. (GlcA)2 (GlcNAc)2 (S)2 <=> (GlcA)2 (GlcNAc)1 (S)2. G13038 + H2O <=> G13039 + N-Acetyl-D-glucosamine (R07816, EC 3.2.1.50). Catalysed by alpha-N-acetylglucosaminidase: NAGLU (101151535).
7. (GlcA)2 (GlcNAc)1 (S)2 <=> (GlcA)2 (GlcNAc)1 (S)1. Reaction R07817. No gene is listed for this step.
8. (GlcA)2 (GlcNAc)1 (S)1 <=> (GlcA)1 (GlcNAc)1 (S)1. G13040 + H2O <=> G09660 + D-Glucuronate (R07818, EC 3.2.1.31). Catalysed by beta-glucuronidase: GUSB.
9. (GlcA)1 (GlcNAc)1 (S)1 <=> (GlcA)1 (GlcNAc)1. G09660 + H2O <=> G02632 + Sulfate (R07819, EC 3.1.6.14). Catalysed by N-acetylglucosamine-6-sulfatase: GNS (101138415).

Reaction sequence 23:
1. (6Z,9Z,12Z,15Z,18Z,21Z)-Tetracosahexaenoyl-CoA => (2E,6Z,9Z,12Z,15Z,18Z,21Z)-Tetracosaheptaenoyl-CoA. (6Z,9Z,12Z,15Z,18Z,21Z)-Tetracosahexaenoyl-CoA + Oxygen <=> (2E,6Z,9Z,12Z,15Z,18Z,21Z)-Tetracosaheptaenoyl-CoA + Hydrogen peroxide (R07934, EC 1.3.3.6). Catalysed by acyl-CoA oxidase: ACOX1, ACOX3.
2. (2E,6Z,9Z,12Z,15Z,18Z,21Z)-Tetracosaheptaenoyl-CoA => (3R,6Z,9Z,12Z,15Z,18Z,21Z)-3-Hydroxytetracosahexaenoyl-CoA. (3R,6Z,9Z,12Z,15Z,18Z,21Z)-3-Hydroxytetracosahexaenoyl-CoA <=> (2E,6Z,9Z,12Z,15Z,18Z,21Z)-Tetracosaheptaenoyl-CoA + H2O (R07935, EC 4.2.1.119). Catalysed by (3R)-3-hydroxyacyl-CoA dehydrogenase / 3a,7a,12a-trihydroxy-5b-cholest-24-enoyl-CoA hydratase / enoyl-CoA hydratase 2: HSD17B4.
3. (3R,6Z,9Z,12Z,15Z,18Z,21Z)-3-Hydroxytetracosahexaenoyl-CoA => (6Z,9Z,12Z,15Z,18Z,21Z)-3-Oxotetracosahexaenoyl-CoA. (3R,6Z,9Z,12Z,15Z,18Z,21Z)-3-Hydroxytetracosahexaenoyl-CoA + NAD+ <=> (6Z,9Z,12Z,15Z,18Z,21Z)-3-Oxotetracosahexaenoyl-CoA + NADH + H+ (R07936, EC 1.1.1.-). Catalysed by (3R)-3-hydroxyacyl-CoA dehydrogenase / 3a,7a,12a-trihydroxy-5b-cholest-24-enoyl-CoA hydratase / enoyl-CoA hydratase 2: HSD17B4.
4. (6Z,9Z,12Z,15Z,18Z,21Z)-3-Oxotetracosahexaenoyl-CoA => (4Z,7Z,10Z,13Z,16Z,19Z)-Docosahexaenoyl-CoA. (4Z,7Z,10Z,13Z,16Z,19Z)-Docosahexaenoyl-CoA + Acetyl-CoA <=> CoA + (6Z,9Z,12Z,15Z,18Z,21Z)-3-Oxotetracosahexaenoyl-CoA (R07937, EC 2.3.1.16, 2.3.1.176). Catalysed by acetyl-CoA acyltransferase 1: ACAA1; sterol carrier protein 2: SCP2.
5. New starting compound: (6Z,9Z,12Z,15Z,18Z)-Tetracosapentaenoyl-CoA => (2E,6Z,9Z,12Z,15Z,18Z)-Tetracosahexaenoyl-CoA. (6Z,9Z,12Z,15Z,18Z)-Tetracosapentaenoyl-CoA + Oxygen <=> (2E,6Z,9Z,12Z,15Z,18Z)-Tetracosahexaenoyl-CoA + Hydrogen peroxide (R07950, EC 1.3.3.6). Catalysed by acyl-CoA oxidase: ACOX1, ACOX3.

This pathway is Metabolic pathways - Gorilla gorilla gorilla (western lowland gorilla).
KEGG pathway ggo01100
